thiazole component of thiamine diphosphate biosynthesis II in an organism or community that the file does not name
Subsystem of GCA_000018045.1 (dienerlab/2026_strain_course), a genome-scale metabolic model of an organism or community that the file does not name. It holds 17 reactions and 7 genes.

1. glycine:oxygen oxidoreductase (deaminating), EC 1.4.3.3, 1.4.3.19
   H2O + O2 + Glycine -> H2O2 + Glyoxalate + NH3  (cytosol)
   KEGG R00366; MetaNetX MNXR100352

2. D-Ornithine:oxygen oxidoreductase (deaminating), EC 1.4.3.3, 1.4.3.19
   H2O + O2 + D-Ornithine -> H2O2 + NH3 + 2-Oxo-5-aminovalerate  (cytosol)
   KEGG R02457; MetaNetX MNXR97759

3. D-Proline:oxygen oxidoreductase (deaminating), EC 1.4.3.3, 1.4.3.19
   O2 + D-Proline -> H+ + H2O2 + 1-Pyrroline-2-carboxylate  (cytosol)
   KEGG R02894; MetaNetX MNXR107807

4. D-Arginine:oxygen oxidoreductase (deaminating), EC 1.4.3.3, 1.4.3.19
   H2O + O2 + D-Arginine -> H2O2 + NH3 + 2-Oxo-5-guanidinopentanoate  (cytosol)
   KEGG R02923; MetaNetX MNXR97150

5. cis-4-Hydroxy-D-proline:oxygen oxidoreductase (deaminating), EC 1.4.3.3, 1.4.3.19
   O2 + cis-4-Hydroxy-D-proline -> H+ + H2O2 + 1-Pyrroline-4-hydroxy-2-carboxylate  (cytosol)
   KEGG R04221; MetaNetX MNXR108742

6. D-alanine:oxygen oxidoreductase (deaminating), EC 1.4.3.3, 1.4.3.19
   H2O + O2 + D-Alanine -> Pyruvate + H2O2 + NH3  (cytosol)
   KEGG R05861; MetaNetX MNXR97134

7. 1-Deoxy-D-xylulose-5-phosphate pyruvate-lyase (carboxylating), EC 2.2.1.7
   H+ + Pyruvate + Glyceraldehyde3-phosphate -> CO2 + 1-deoxy-D-xylulose5-phosphate  (cytosol)
   Genes: CP000822_1_2278
   KEGG R05636; MetaNetX MNXR97831

8. thiazole synthase, EC 2.8.1.10
   1-deoxy-D-xylulose5-phosphate + Iminoglycine + C-terminal Gly-NH-CH(2)-C(O)SH residue -> 2 H2O + (2R,5Z)-4-methyl-5-[2-(phosphonatooxy)ethylidene]-2,5-dihydro-1,3-thiazole-2-carboxylate + C-terminal Gly-Gly residue  (cytosol)
   Genes: CP000822_1_2495

9. 2-(2-carboxy-4-methylthiazol-5-yl)ethyl phosphate isomerase, EC 5.3.99.10
   (2R,5Z)-4-methyl-5-[2-(phosphonatooxy)ethylidene]-2,5-dihydro-1,3-thiazole-2-carboxylate -> 2-(2-Carboxy-4-methylthiazol-5-yl)ethyl phosphate  (cytosol)

10. ATP:[ThiS] adenylyltransferase, EC 2.7.7.73
   ATP + C-terminal Gly-Gly residue -> PPi + Adenylated-ThiS-Proteins  (cytosol)
   Genes: CP000822_1_1888 or CP000822_1_2493

11. RXN-9788, EC 2.8.1.7
   2 Reducedferredoxin + a ThiI persulfide + Adenylated-ThiS-Proteins -> AMP + 2 Oxidizedferredoxin + a [ThiI sulfur-carrier protein]-L-cysteine + C-terminal Gly-NH-CH(2)-C(O)SH residue  (cytosol)
   Genes: CP000822_1_1423 or CP000822_1_209 or CP000822_1_3476

12. RXN-9787, EC 2.8.1.7
   L-Cysteine + a [ThiI sulfur-carrier protein]-L-cysteine -> L-Alanine + a ThiI persulfide  (cytosol)
   Genes: CP000822_1_1423 or CP000822_1_209 or CP000822_1_3476

13. sarcosine:oxygen oxidoreductase (deaminating), EC 1.4.3.3, 1.4.3.19
   H2O + O2 + Sarcosine -> H2O2 + Glyoxalate + Methanamine  (cytosol)
   KEGG R05862; MetaNetX MNXR109895

14. N-ethylglycine:oxygen oxidoreductase (deaminating), EC 1.4.3.3, 1.4.3.19
   H2O + O2 + N-Ethylglycine -> H2O2 + Glyoxalate + Ethylamine  (cytosol)
   KEGG R05863; MetaNetX MNXR109896

15. cephalosporin C:oxygen oxidoreductase (deaminating), EC 1.4.3.3, 1.4.3.19
   H2O + O2 + Cephalosporin C -> H2O2 + NH3 + 7-(5-Carboxyl-5-oxopentanyl)aminocephalosporinate  (cytosol)
   KEGG R07400; MetaNetX MNXR111049

16. D-Amino-acid:oxygen oxidoreductase (deaminating), EC 1.4.3.3, 1.4.3.19
   H2O + H+ + O2 + D-Amino acid -> H2O2 + NH3 + 2-Oxo acid  (cytosol)
   KEGG R01340; MetaNetX MNXR106934

17. glycine oxidase, EC 1.4.3.3, 1.4.3.19
   O2 + Glycine -> H+ + H2O2 + Iminoglycine  (cytosol)

Genes: CP000822_1_2278, CP000822_1_1423, CP000822_1_209, CP000822_1_3476, CP000822_1_1888, CP000822_1_2493, CP000822_1_2495